Phenylalanine, tyrosine and tryptophan biosynthesis in Lacticaseibacillus paracasei
Subsystem of Lactobacillus paracasei strain L9 (Tjmoutinho/Lactobacillus), a genome-scale metabolic model of Lacticaseibacillus paracasei. It holds 7 reactions and 9 genes.
The model file names no subsystems; reactions are grouped by the subsystem or pathway that their identifiers have in BiGG, VMH, KEGG or MetaCyc, so a group may be only a fragment of its pathway.

reaction | equation | compartment | EC | gene rule | PMID
Shikimate:NADP+ 3-oxidoreductase | NADP + Shikimate ⇌ NADPH + H+ + 3-Dehydroshikimate | cytosol | 1.1.1.25, 1.1.1.282 | 1597_._20_._peg_._541 or 1597_._20_._peg_._543 | -
L-arogenate:2-oxoglutarate aminotransferase | Oxaloacetate + Pretyrosine ⇌ L-Aspartate + Prephenate | cytosol | 2.6.1.57, 2.6.1.78 | 1597_._20_._peg_._2316 or 1597_._20_._peg_._932 | -
N-(5-Phospho-D-ribosyl)anthranilate:pyrophosphate phosphoribosyl-transferase | Anthranilate + PRPP → PPi + H+ + N-5-phosphoribosyl-anthranilate | cytosol | 2.4.2.18 | 1597_._20_._peg_._84 | -
N-(5-Phospho-beta-D-ribosyl)anthranilate ketol-isomerase | N-5-phosphoribosyl-anthranilate ⇌ 1-(2-carboxyphenylamino)-1-deoxyribulose 5-phosphate | cytosol | 5.3.1.24 | 1597_._20_._peg_._82 | -
1-(2-Carboxyphenylamino)-1-deoxy-D-ribulose-5-phosphate carboxy-lyase(cyclizing) | H+ + 1-(2-carboxyphenylamino)-1-deoxyribulose 5-phosphate → H2O + CO2 + Indoleglycerol phosphate | cytosol | 4.1.1.48 | 1597_._20_._peg_._83 | -
(1S,2R)-1-C-(indol-3-yl)glycerol 3-phosphate D-glyceraldehyde-3-phosphate-lyase | Indoleglycerol phosphate ⇌ Glyceraldehyde3-phosphate + indol | cytosol | 4.1.2.8, 4.2.1.20 | 1597_._20_._peg_._80 and 1597_._20_._peg_._81 | -
L-serine hydro-lyase (adding indole; L-tryptophan-forming) | L-Serine + indol → H2O + L-Tryptophan | cytosol | 4.2.1.122, 4.2.1.20 | 1597_._20_._peg_._80 and 1597_._20_._peg_._81 | -

Genes: 1597_._20_._peg_._80, 1597_._20_._peg_._81, 1597_._20_._peg_._541, 1597_._20_._peg_._543, 1597_._20_._peg_._2316, 1597_._20_._peg_._932, 1597_._20_._peg_._82, 1597_._20_._peg_._84, 1597_._20_._peg_._83